One subsystem of 1010840.4 (emmamglass/PATHGENN), a genome-scale metabolic model of Streptococcus pyogenes MGAS1882: 15 reactions and 21 genes.
The model file names no subsystems; reactions are grouped by the subsystem or pathway that their identifiers have in BiGG, VMH, KEGG or MetaCyc, so a group may be only a fragment of its pathway.
Gene identifiers with a prefix, such as stg:MGAS15252_1119, appear to be sequence matches in KEGG and can belong to other species.

1. Phosphoglucomutase, EC 5.4.2.2, 5.4.2.7
   Ribose 1-phosphate <=> alpha-D-Ribose 5-phosphate  (cytosol)
   Genes: stg:MGAS15252_1119 or salx:SALLE_v1c03860 or stg:MGAS15252_0935 or spy:SPy_0890

2. Transketolase, EC 2.2.1.1
   D-Xylulose5-phosphate + alpha-D-Ribose 5-phosphate <=> Sedoheptulose7-phosphate + Glyceraldehyde3-phosphate  (cytosol)
   Genes: apv:Apar_0129 or stg:MGAS15252_1272

3. 2-Deoxy-D-Ribose-5-Phosphate Acetaldehyde-Lyase (D-Glyceraldehyde-3-Phosphate-Forming), EC 4.1.2.4
   deoxyribose-5-phosphate <=> Acetaldehyde + Glyceraldehyde3-phosphate  (cytosol)
   Genes: stg:MGAS15252_1432

4. 2-Dehydro-3-Deoxy-D-Gluconate-6-Phosphate D-Glyceraldehyde-3-Phosphate-Lyase, EC 4.1.2.-, 4.1.2.14
   2-Keto-3-deoxy-6-phosphogluconate <=> Pyruvate + Glyceraldehyde3-phosphate  (cytosol)
   Genes: spy:SPy_0639

5. D-Fructose 6-phosphate:D-glyceraldehyde-3-phosphate glycolaldehyde transferase, EC 2.2.1.1
   D-Xylulose5-phosphate + D-Erythrose4-phosphate <=> Glyceraldehyde3-phosphate + 6-O-phosphonato-beta-D-fructofuranose  (cytosol)
   Genes: apv:Apar_0129 or stg:MGAS15252_1272

6. Transaldolase, EC 2.2.1.2
   Glyceraldehyde3-phosphate + Sedoheptulose7-phosphate <=> D-fructose-6-phosphate + D-Erythrose4-phosphate  (cytosol)
   Genes: stg:MGAS15252_1273 or soz:Spy49_1696c or stg:MGAS15252_1508

7. Phosphogluconate Dehydrogenase (Decarboxylating), EC 1.1.1.351, 1.1.1.44
   6-Phospho-D-gluconate + NADP <=> D-Ribulose5-phosphate + NADPH + CO2  (cytosol)
   Genes: snu:SPNA45_01674

8. 5-phosphoribose isomerase, EC 5.3.1.6
   ribose-5-phosphate <=> D-Ribulose5-phosphate  (cytosol)
   Genes: spy:SPy_0889 or sacz:AOT14_00350

9. Erythrose-4-Phosphate Epimerase, EC 5.1.3.1
   D-Ribulose5-phosphate <=> D-Xylulose5-phosphate  (cytosol)
   Genes: spy:SPy_0264

10. Ribokinase, EC 2.7.1.15
   D-Ribose + ATP <=> ADP + H+ + ribose-5-phosphate  (cytosol)
   Genes: phau:PH4a_17015 or mbj:KQ51_01759

11. 5-phosphoribose pyrophosphorylase, EC 2.7.6.1
   ATP + ribose-5-phosphate <=> AMP + H+ + PRPP  (cytosol)
   Genes: spi:MGAS10750_Spy0996 or spy:SPy_0020

12. ATP:(R)-glycerate 2-phosphotransferase, EC 2.7.1.-, 2.7.1.165, 2.7.1.31
   Glycerate + ATP <=> ADP + H+ + 2-Phospho-D-glycerate  (cytosol)
   Genes: stg:MGAS15252_1470

13. ATP:2-dehydro-3-deoxy-D-gluconate 6-phosphotransferase, EC 2.7.1.45
   ATP + 2-keto-3-deoxygluconate <=> 2-Dehydro-3-deoxy-D-galactonate 6-phosphate + ADP + H+  (cytosol)
   Genes: stg:MGAS15252_0553

14. 2-Deoxy-D-ribose 1-phosphate 1,5-phosphomutase, EC 5.4.2.7
   deoxyribose-1-phosphate <=> deoxyribose-5-phosphate  (cytosol)
   Genes: spy:SPy_0890

15. Deoxyribokinase, EC 2.7.1.15
   ADP + H+ + deoxyribose-5-phosphate <=> Thyminose + ATP  (cytosol)
   Genes: phau:PH4a_17015 or mbj:KQ51_01759

Subsystem: Pentose phosphate pathway